# Alanine, aspartate and glutamate metabolism - Buchnera aphidicola (Aphis glycines)
KEGG pathway baph00250
Organism: Buchnera aphidicola (Aphis glycines) (Prokaryotes > Bacteria > Enterobacteria > Buchnera)
Derived from the reference map by orthology, which does not show that the pathway is active here.
Class: Metabolism > Amino acid metabolism

Reactions
  L-Glutamine => Ammonia + L-Glutamate. L-Glutamine + H2O <=> L-Glutamate + Ammonia (R00256, EC 6.3.5.5). Catalysed by carbamoyl-phosphate synthase large subunit: carB (IX46_00750); carbamoyl-phosphate synthase small subunit: IX46_00755.
  L-Glutamine => Carbamoyl phosphate. 2 ATP + L-Glutamine + HCO3- + H2O <=> 2 ADP + Orthophosphate + L-Glutamate + Carbamoyl phosphate (R00575, EC 6.3.5.5). Catalysed by carbamoyl-phosphate synthase large subunit: carB; carbamoyl-phosphate synthase small subunit: IX46_00755.
  L-Glutamine => D-Glucosamine 6-phosphate. L-Glutamine + D-Fructose 6-phosphate <=> L-Glutamate + D-Glucosamine 6-phosphate (R00768, EC 2.6.1.16). Catalysed by glutamine---fructose-6-phosphate transaminase (isomerizing): IX46_00135.
  L-Asparagine => L-Aspartate. L-Asparagine + H2O <=> L-Aspartate + Ammonia (R00485, EC 3.5.1.1). Catalysed by L-asparaginase: ansA (IX46_02805).
  L-Aspartate => N6-(1,2-Dicarboxyethyl)-AMP. GTP + IMP + L-Aspartate <=> GDP + Orthophosphate + N6-(1,2-Dicarboxyethyl)-AMP (R01135, EC 6.3.4.4). Catalysed by adenylosuccinate synthase: IX46_02925.
  N6-(1,2-Dicarboxyethyl)-AMP => Fumarate. N6-(1,2-Dicarboxyethyl)-AMP <=> Fumarate + AMP (R01083, EC 4.3.2.2). Catalysed by adenylosuccinate lyase: IX46_01380.
  L-Aspartate => N-Carbamoyl-L-aspartate. Carbamoyl phosphate + L-Aspartate <=> Orthophosphate + N-Carbamoyl-L-aspartate (R01397, EC 2.1.3.2). Catalysed by aspartate carbamoyltransferase catalytic subunit: IX46_01900; aspartate carbamoyltransferase regulatory subunit: IX46_01905.
  L-Aspartate => N-(L-Arginino)succinate. ATP + L-Citrulline + L-Aspartate <=> AMP + Diphosphate + N-(L-Arginino)succinate (R01954, EC 6.3.4.5). Catalysed by argininosuccinate synthase: IX46_00260.
  N-(L-Arginino)succinate => Fumarate. N-(L-Arginino)succinate <=> Fumarate + L-Arginine (R01086, EC 4.3.2.1). Catalysed by argininosuccinate lyase: IX46_00265.
